sorbitol biosynthesis II in Enterobacter hormaechei
Subsystem of Enterobacter-Hormaechei (paromita98/RECONSTRUCTION-OF-GENOME-SCALE-METABOLIC-MODEL), a genome-scale metabolic model of Enterobacter hormaechei. It holds 6 reactions.

reaction | equation | compartment | EC | gene rule | PMID
rxn01107_c0: D-Glucono-1,5-lactone lactonohydrolase | H2O + Gluconolactone => H+ + GLCN | cytosol | 3.1.1.17 | - | -
rxn01275_c0: ATP:D-Gluconate 6-phosphotransferase | ATP + GLCN => H+ + ADP + 6-Phospho-D-gluconate | cytosol | 2.7.1.12 | - | -
rxn01829_c0: L-Arabinono-1,5-lactone lactonohydrolase | H2O + L-Arabinono-1,5-lactone => H+ + L-Arabinonate | cytosol | 3.1.1.17 | - | -
rxn02100_c0: L-Gulono-1,4-lactone lactonohydrolase | H2O + L-Gulonolactone <=> H+ + Gulonate | cytosol | 3.1.1.17 | - | -
rxn02663_c0: epsilon-Caprolactone lactonohydrolase | H2O + 2-Oxepanone => H+ + 6-Hydroxyhexanoate | cytosol | 3.1.1.17 | - | -
rxn03275_c0: L-Dehydroascorbate lactonohydrolase | H2O + Dehydroascorbate => 2,3-Dioxo-L-gulonate | cytosol | 3.1.1.17 | - | -